AGORA2 Enterococcus faecium UAA949: Vitamin B2 metabolism
Organism: Enterococcus faecium UAA949
4 reactions and 5 genes.

reaction | equation | compartment | EC | gene rule | PMID
Ferroxidase | 4 Fe2+ + 4 H+ + O2 -> 4 Fe3+ + 2 H2O | cytosol | 1.16.3.1 | UK9_RS13210 | -
GTP diphosphokinase | ATP + GTP -> AMP + Guanosine 3-diphosphate 5-triphosphate + H+ | cytosol | 2.7.6.5 | (UK9_RS17855 or UK9_RS11810) or UK9_RS11700 | -
Riboflavin Kinase | ATP + Riboflavin -> ADP + FMN + H+ | cytosol | 2.7.1.26 | 1158644.3.2004_17_19.peg | -
FMN Adenylyltransferase | ATP + FMN + H+ -> FAD + Diphosphate | cytosol | 2.7.7.2 | 1158644.3.2004_17_19.peg | -